One subsystem of 1496.6009.PATRIC.KEGGprot.bhi (csbl/cdifficile_diet_interactions), a genome-scale metabolic model of an organism or community that the file does not name: 3 reactions and 4 genes.
The model file names no subsystems; reactions are grouped by the subsystem or pathway that their identifiers have in BiGG, VMH, KEGG or MetaCyc, so a group may be only a fragment of its pathway.
Identifiers like cdf:CD630_22060 are KEGG genes, often of other species, which seem to stand in for this genome's matching genes.

1. Perillyl-alcohol:NAD+ oxidoreductase, EC 1.1.1.144
   Perillyl alcohol + NAD ⇌ Perillaldehyde + NADH + H+  (cytosol)
   Genes: ag:AAC25032

2. Aldehyde:NAD+ oxidoreductase, EC 1.2.1.3
   H2O + NAD + Perillaldehyde ⇌ Perillic acid + NADH + 2 H+  (cytosol)
   Genes: cdf:CD630_22060

3. 4-isopropenyl-7-methyloxepan-2-one lactonohydrolase, EC 3.1.1.83
   (4S,7R)-4-Isopropenyl-7-methyl-2-oxo-oxepanone + H2O → (3S)-6-Hydroxy-3-isopropenyl-heptanoate + H+  (cytosol)
   Genes: kphy:AOZ06_24390 or lmoi:VV02_16325

Subsystem: Limonene and pinene degradation